Nucleotide salvage pathway in Staphylococcus sciuri subsp sciuri Z8
Subsystem of AGORA2 Staphylococcus sciuri subsp sciuri Z8, a genome-scale metabolic model of Staphylococcus sciuri subsp sciuri Z8, version 2.01. It holds 4 reactions and 4 genes.

1. Adenine Phosphoribosyltransferase, EC 2.4.2.7, 2.4.2.8
   Adenine + 5-Phospho-alpha-D-ribose 1-diphosphate → AMP + Diphosphate  (cytosol)
   Genes: g.244081.CDS.835

2. Guanine Phosphoribosyltransferase, EC 2.4.2.22, 2.4.2.7, 2.4.2.8
   Guanine + 5-Phospho-alpha-D-ribose 1-diphosphate → GMP + Diphosphate  (cytosol)
   Genes: g.244081.CDS.1184

3. Hypoxanthine Phosphoribosyltransferase (Hypoxanthine), EC 2.4.2.8
   Hypoxanthine + 5-Phospho-alpha-D-ribose 1-diphosphate → IMP + Diphosphate  (cytosol)
   Genes: g.244081.CDS.1184

4. uracil phosphoribosyltransferase, EC 2.4.2.9
   5-Phospho-alpha-D-ribose 1-diphosphate + uracil → Diphosphate + UMP  (cytosol)
   Genes: (g.244081.CDS.852 or g.244081.CDS.138) and g.244081.CDS.138